One subsystem of TBepi2057 (joshamilton/Hamilton_acI_2017), a genome-scale metabolic model of an organism or community that the file does not name: 8 reactions and 6 genes.
The model file names no subsystems; reactions are grouped by the subsystem or pathway that their identifiers have in BiGG, VMH, KEGG or MetaCyc, so a group may be only a fragment of its pathway.

1. ATP:pantothenate 4'-phosphotransferase, EC 2.7.1.33
   PAN ⇌ 4-phosphopantothenate  (cytosol)
   Genes: TBepi2057_CDS_1626

2. phosphopantothenate-cysteine ligase, EC 6.3.2.5
   L-Cysteine + 4-phosphopantothenate → (R)-4'-Phosphopantothenoyl-L-cysteine  (cytosol)
   Genes: TBepi2057_CDS_1989

3. N-[(R)-4'-Phosphopantothenoyl]-L-cysteine carboxy-lyase, EC 4.1.1.36
   (R)-4'-Phosphopantothenoyl-L-cysteine → Phosphopantetheine  (cytosol)
   Genes: TBepi2057_CDS_1989 and TBepi2057_CDS_1989

4. ATP:pantetheine-4'-phosphate adenylyltransferase, EC 2.7.7.3
   ATP + Phosphopantetheine ⇌ Dephospho-CoA  (cytosol)
   Genes: TBepi2057_CDS_1504 or TBepi2057_CDS_1949

5. 4 Phosphopantothenate L cysteine ligase, EC 6.3.2.5, 6.3.2.51
   L-Cysteine + 4-phosphopantothenate → (R)-4'-Phosphopantothenoyl-L-cysteine  (cytosol)
   Genes: TBepi2057_CDS_1989

6. 2,3-Dihydroxy-3-methylbutanoate:NADP+ oxidoreductase (isomerizing), EC 1.1.1.86
   ALCTT ⇌ 2,3-Dihydroxy-isovalerate  (cytosol)
   Genes: TBepi2057_CDS_1457

7. 2,3-Dihydroxy-3-methylbutanoate hydro-lyase, EC 4.2.1.9
   2,3-Dihydroxy-isovalerate → 3-Methyl-2-oxobutanoate  (cytosol)
   Genes: TBepi2057_CDS_1454

8. Pantoate NADP 2 oxidoreductase, EC 1.1.1.169
   Pantoate ⇌ 2-Dehydropantoate  (cytosol)
   Genes: TBepi2057_CDS_1457

Genes: TBepi2057_CDS_1989, TBepi2057_CDS_1454, TBepi2057_CDS_1626, TBepi2057_CDS_1457, TBepi2057_CDS_1504, TBepi2057_CDS_1949

Subsystem: Pantothenate and CoA biosynthesis